Gut microbiome atlas model msp_0428: Primary bile acid biosynthesis
Organism: Bacteroidales bacterium H5 (metagenomic species pangenome msp_0428)
4 reactions.
The model file names no subsystems; reactions are grouped by the subsystem or pathway that their identifiers have in BiGG, VMH, KEGG or MetaCyc, so a group may be only a fragment of its pathway.

reaction | equation | compartment | EC | gene rule | PMID
rxn02015: Taurocholate amidohydrolase | H2O + Taurocholate <=> Taurine + Cholate | cytosol | 3.5.1.24 | - | -
rxn02796: chenodeoxycholoyltaurine amidohydrolase | H2O + Taurochenodeoxycholate <=> Taurine + Chenodiol | cytosol | 3.5.1.24, 3.5.1.74 | - | -
rxn02795: Glycochenodeoxycholate amidohydrolase | H2O + Glycochenodeoxycholate <=> Glycine + Chenodiol | cytosol | 3.5.1.24 | - | -
rxn04068: Glycocholate amidohydrolase | H2O + Glycocholate <=> Glycine + Cholate | cytosol | 3.5.1.24 | - | -